One subsystem of SRR9220375.asm1 (Gibbons-Lab/2021_microbiome_course_data), a genome-scale metabolic model of an organism or community that the file does not name: 4 reactions and 13 genes.
The model file names no subsystems; reactions are grouped by the subsystem or pathway that their identifiers have in BiGG, VMH, KEGG or MetaCyc, so a group may be only a fragment of its pathway.

1. HYDA1
   Hydrogen [extracellular space] + 2 H+ [cytosol] + Menaquinone 6 [cytosol] → 2 H+ [extracellular space] + Menaquinol 6 [cytosol]
   Genes: k141_368_520 and k141_368_522 and k141_368_523
   MetaNetX MNXR100758

2. LDH D1
   D-Lactate + Menaquinone 6 → Menaquinol 6 + Pyruvate  (cytosol)
   Genes: k141_1513_2
   MetaNetX MNXR101038

3. NADPHQR
   H+ + Menaquinone 6 + NADPH → Menaquinol 6 + NADP+  (cytosol)
   Genes: k141_972_34
   MetaNetX MNXR101890

4. NDH 1
   3 H+ [cytosol] + Menaquinone 6 [cytosol] + NADPH [cytosol] → 2 H+ [extracellular space] + Menaquinol 6 [cytosol] + NADP+ [cytosol]
   Genes: k141_526_5 and k141_550_41 and k141_550_42 and k141_550_43 and k141_550_47 and k141_550_51 and k141_550_52 and k141_550_53
   MetaNetX MNXR101927

Genes: k141_368_520, k141_368_522, k141_368_523, k141_1513_2, k141_972_34, k141_526_5, k141_550_41, k141_550_42, k141_550_43, k141_550_47, k141_550_51, k141_550_52, k141_550_53

Subsystem: Respiratory chain